# Cardiolipin Biosynthesis CL(13:0/i-13:0/14:0/22:0) (SMP0196989)

Organism: Homo sapiens
Category: Metabolite Pathway / Metabolic

## Description
Cardiolipin (CL) is an important component of the inner mitochondrial membrane where it constitutes about 20% of the total lipid composition. It is essential for the optimal function of numerous enzymes that are involved in mitochondrial energy metabolism (Wikipedia). Cardiolipin biosynthesis occurs mainly in the mitochondria, but there also exists an alternative synthesis route for CDP-diacylglycerol that takes place in the endoplasmic reticulum. This second route may supplement this pathway. All membrane-localized enzymes are coloured dark green in the image. First, dihydroxyacetone phosphate (or glycerone phosphate) from glycolysis is used by the cytosolic enzyme glycerol-3-phosphate dehydrogenase [NAD(+)] to synthesize sn-glycerol 3-phosphate. Second, the mitochondrial outer membrane enzyme glycerol-3-phosphate acyltransferase esterifies an acyl-group to the sn-1 position of sn-glycerol 3-phosphate to form 1-acyl-sn-glycerol 3-phosphate (lysophosphatidic acid or LPA). Third, the enzyme 1-acyl-sn-glycerol-3-phosphate acyltransferase converts LPA into phosphatidic acid (PA or 1,2-diacyl-sn-glycerol 3-phosphate) by esterifying an acyl-group to the sn-2 position of the glycerol backbone. PA is then transferred to the inner mitochondrial membrane to continue cardiolipin synthesis. Fourth, magnesium-dependent phosphatidate cytidylyltransferase catalyzes the conversion of PA into CDP-diacylglycerol. Fifth, CDP-diacylglycerol--glycerol-3-phosphate 3-phosphatidyltransferase synthesizes phosphatidylglycerophosphate (PGP). Sixth, phosphatidylglycerophosphatase and protein-tyrosine phosphatase dephosphorylates PGP to form phosphatidylglycerol (PG). Last, cardiolipin synthase catalyzes the synthesis of cardiolipin by transferring a phosphatidyl group from a second CDP-diacylglycerol to PG. It requires a divalent metal cation cofactor.

## Reactions among these elements
1. Dihydroxyacetone phosphate + NADH => Glycerol 3-phosphate + NAD; catalyst: Glycerol-3-phosphate dehydrogenase [NAD(+)], cytoplasmic (GPD1)

## Proteins
Glycerol-3-phosphate dehydrogenase [NAD(+)], cytoplasmic (GPD1, P21695); 1-Acyl-sn-glycerol-3-phosphate acyltransferase epsilon (AGPAT5, Q9NUQ2); Phosphatidate cytidylyltransferase 2 (CDS2, O95674); CDP-diacylglycerol--glycerol-3-phosphate 3-phosphatidyltransferase, mitochondrial (PGS1, Q32NB8); Phosphatidylglycerophosphatase and protein-tyrosine phosphatase 1 (PTPMT1, Q8WUK0); Cardiolipin synthase (CRLS1, Q9UJA2); Glycerol-3-phosphate acyltransferase

## Genes in the diagram
GPAM

## Metabolites
CDP-DG(14:0/22:0); Coenzyme A; Cytidine monophosphate; Cytidine triphosphate; Dihydroxyacetone phosphate; Glycerol 3-phosphate; Hydrogen Ion; Isotridecanoyl-CoA; NAD; NADH; PG(16:0/16:0); Phosphate; Pyrophosphate; Tridecanoyl-CoA; Water

## References
PMID 16678169, PMID 21173190, PMID 22409430, PMID 18238778, PMID 24549054, PMID 7772607, PMID 14702039, PMID 17974005